Tryptophan metabolism - Limnohabitans sp. MORI2
KEGG pathway limm00380
Organism: Limnohabitans sp. MORI2 (Prokaryotes > Bacteria > Betaproteobacteria > Limnohabitans)
Derived from the reference map by orthology, which does not show that the pathway is active here.
Only part of this genome's gene assignments is listed here.
Class: Metabolism > Amino acid metabolism

Reactions:
  2-Oxoadipate => Glutaryl-CoA. 2-Oxoadipate + CoA + NAD+ <=> Glutaryl-CoA + CO2 + NADH + H+ (R01933, EC 1.2.1.-). Catalysed by 2-oxoglutarate dehydrogenase E2 component (dihydrolipoamide succinyltransferase): sucB (LMORI2_13740).
  Glutaryl-CoA => Crotonoyl-CoA. Glutaryl-CoA + Electron-transferring flavoprotein <=> Crotonoyl-CoA + Reduced electron-transferring flavoprotein + CO2 (R02488, EC 1.3.8.6). Catalysed by glutaryl-CoA dehydrogenase: gcdH (LMORI2_06490).
